One subsystem of Model Exported from COBRA Toolbox (hongzhonglu/yeast_GEM_multi_omics_analysis), a genome-scale metabolic model of Saccharomyces cerevisiae S288C: 11 reactions and 12 genes.

reaction | equation | compartment | EC | gene rule | PMID
3-methyl-2-oxobutanoate decarboxylase | 3-methyl-2-oxobutanoate + H+ => CO2 + isobutyraldehyde | cytoplasm | - | PDC6 or PDC1 or PDC5 | -
aldehyde dehydrogenase (isobutyl alcohol, NAD) | H+ + isobutyraldehyde + NADH => isobutanol + NAD | cytoplasm | - | ADH5 or SFA1 or ADH1 | -
aldehyde dehydrogenase (isobutyl alcohol, NADP) | H+ + isobutyraldehyde + NADPH => isobutanol + NADP(+) | cytoplasm | - | ADH7 or ADH6 | -
3-methyl-2-oxopentanoate decarboxylase | (S)-3-methyl-2-oxopentanoate + H+ => 2-methylbutanal + CO2 | cytoplasm | - | THI3 or PDC6 or PDC1 or PDC5 | -
aldehyde dehydrogenase (2-methylbutanol, NAD) | 2-methylbutanal + H+ + NADH => 2-methylbutanol + NAD | cytoplasm | - | ADH5 or SFA1 or ADH1 | -
aldehyde dehydrogenase (2-methylbutanol, NADP) | 2-methylbutanal + H+ + NADPH => 2-methylbutanol + NADP(+) | cytoplasm | - | ADH7 or YPR1 or ADH6 | -
aldehyde dehydrogenase (2-methylbutanol, NAD) | 2-methylbutanal + H+ + NADH => 2-methylbutanol + NAD | cytoplasm | - | ADH4 or ADH3 | -
aldehyde dehydrogenase (isoamyl alcohol, NAD) | 3-methylbutanal + H+ + NADH => isoamylol + NAD | cytoplasm | - | ADH5 or SFA1 or ADH1 | -
aldehyde dehydrogenase (isoamyl alcohol, NAD) | 3-methylbutanal + H+ + NADH => isoamylol + NAD | cytoplasm | - | ADH4 or ADH3 | -
aldehyde dehydrogenase (isoamyl alcohol, NADP) | 3-methylbutanal + H+ + NADPH => isoamylol + NADP(+) | cytoplasm | - | ADH7 or ADH6 | -
aldehyde dehydrogenase (isobutyl alcohol, NAD) | H+ + isobutyraldehyde + NADH => isobutanol + NAD | cytoplasm | - | ADH4 or ADH3 | -

Genes: PDC6, PDC1, PDC5, THI3, ADH5, SFA1, ADH1, ADH4, ADH3, ADH7, YPR1, ADH6

Subsystem: Complex alcohol metabolism